Porphyrin and chlorophyll metabolism in an organism that the file does not name
Subsystem of eciSM966_batch (ecModels, model), a genome-scale metabolic model of an organism that the file does not name. It holds 23 reactions and 15 genes.

1. Cytochrome c apocytochrome-c-lyase (arm) (arm_r_1024)
   apocytochrome c + ferroheme b => pmet_r_1024  (cytoplasm)
   Genes: CYC3 or CYT2

2. Cytochrome c apocytochrome-c-lyase (No1) (r_1024No1)
   4.1459e-08 prot_W0TK60 + pmet_r_1024 => cytochrome c  (cytoplasm)
   Genes: CYC3

3. Cytochrome c apocytochrome-c-lyase (No2) (r_1024No2)
   pmet_r_1024 + 4.1459e-08 prot_W0TDN5 => cytochrome c  (cytoplasm)
   Genes: CYT2

4. protoheme IX farnesyltransferase (No1) (r_1025No1)
   farnesyl diphosphate + ferroheme b + 2 H+ + H2O + 8.4175e-05 prot_W0T9N5 => diphosphate + heme o  (cytoplasm)
   Genes: COX10

5. heme o[c]<=>heme a[c] (r_1022)
   H2O + heme o => 4 H+ + heme a  (cytoplasm)
   Genes: COX15

6. heme o[c]<=>heme a[c] (reversible) (r_1022_REV)
   4 H+ + heme a => H2O + heme o  (cytoplasm)
   Genes: COX15

7. 5-aminolevulinate hydro-lyase (adding 5-aminolevulinate and cyclizing; porphobilinogen-forming) (No1) (r_1026No1)
   2 5-aminolevulinate [mitochondrion] + 1.7253e-05 prot_W0T6R3 [cytoplasm] => 2 H+ [mitochondrion] + 2 H2O [mitochondrion] + porphobilinogen [mitochondrion]
   Genes: HEM2

8. porphobilinogen:(4-[2-carboxyethyl]-3-[carboxymethyl]pyrrol-2-yl)methyltransferase (hydrolysing); (No1) (r_1027No1)
   4 H+ [mitochondrion] + H2O [mitochondrion] + 4 porphobilinogen [mitochondrion] + 0.0044444 prot_W0TAL0 [cytoplasm] => 4 ammonium [mitochondrion] + preuroporphyrinogen [mitochondrion]
   Genes: HEM3

9. Hydroxymethylbilane hydro-lyase(cyclizing) (No1) (r_1030No1)
   preuroporphyrinogen [mitochondrion] + 3.1211e-07 prot_W0T4H7 [cytoplasm] => H2O [mitochondrion] + uroporphyrinogen III [mitochondrion]
   Genes: HEM4

10. S-adenosyl-L-methionine:uroporphyrin-III C-methyltransferase (No1) (r_1031No1)
   2 S-adenosyl-L-methionine [mitochondrion] + uroporphyrinogen III [mitochondrion] + 7.3099e-06 prot_W0T805 [cytoplasm] => 2 H+ [mitochondrion] + precorrin-2 [mitochondrion] + 2 S-adenosyl-L-homocysteine [mitochondrion]
   Genes: MET1

11. S-Adenosyl-L-methionine:uroporphyrin-III C-methyltransferase (No1) (r_1036No1)
   NAD [mitochondrion] + precorrin-2 [mitochondrion] + 1.2022e-05 prot_W0T3A2 [cytoplasm] => H+ [mitochondrion] + NADH [mitochondrion] + sirohydrochlorin [mitochondrion]
   Genes: MET8

12. S-Adenosyl-L-methionine:uroporphyrin-III C-methyltransferase (reversible) (No1) (r_1029_REVNo1)
   iron [mitochondrion] + sirohydrochlorin [mitochondrion] + 1.2022e-05 prot_W0T3A2 [cytoplasm] => 2 H+ [mitochondrion] + siroheme [mitochondrion]
   Genes: MET8

13. S-Adenosyl-L-methionine:uroporphyrin-III C-methyltransferase (No1) (r_1029No1)
   2 H+ [mitochondrion] + siroheme [mitochondrion] + 1.2022e-05 prot_W0T3A2 [cytoplasm] => iron [mitochondrion] + sirohydrochlorin [mitochondrion]
   Genes: MET8

14. protoheme ferro-lyase (protoporphyrin-forming) (No1) (r_1028No1)
   iron [mitochondrion] + protoporphyrin [mitochondrion] + 0.00092593 prot_W0T997 [cytoplasm] => ferroheme b [mitochondrion] + 2 H+ [mitochondrion]
   Genes: HEM15

15. Cytochrome c apocytochrome-c-lyase (No1) (r_1023No1)
   apocytochrome c [mitochondrion] + ferroheme b [mitochondrion] + 4.1459e-08 prot_W0TK60 [cytoplasm] => cytochrome c [mitochondrion]
   Genes: CYC3

16. Uroporphyrinogen-III carboxy-lyase (No1) (r_1032No1)
   4 H+ [mitochondrion] + uroporphyrinogen III [mitochondrion] + 0.00087627 prot_W0T965 [cytoplasm] => 4 CO2 [mitochondrion] + coproporphyrinogen III [mitochondrion]
   Genes: HEM12

17. Coproporphyrinogen:oxygen oxidoreductase(decarboxylating) (No1) (r_1034No1)
   coproporphyrinogen III [mitochondrion] + 2 H+ [mitochondrion] + oxygen [mitochondrion] + 0.01634 prot_W0TDD9 [cytoplasm] => 2 CO2 [mitochondrion] + 2 H2O [mitochondrion] + protoporphyrinogen [mitochondrion]
   Genes: HEM13

18. protoporphyrinogen-IX:oxygen oxidoreductase (No1) (r_1035No1)
   3 oxygen [mitochondrion] + protoporphyrinogen [mitochondrion] + 4.6296e-05 prot_W0TH65 [cytoplasm] => 3 hydrogen peroxide [mitochondrion] + protoporphyrin [mitochondrion]
   Genes: HEM14

19. Hydroxymethylbilane hydro-lyase(cyclizing) (reversible) (No1) (r_1030_REVNo1)
   H2O [mitochondrion] + uroporphyrinogen III [mitochondrion] + 3.1211e-07 prot_W0T4H7 [cytoplasm] => preuroporphyrinogen [mitochondrion]
   Genes: HEM4

20. Coproporphyrinogen:oxygen oxidoreductase(decarboxylating) (No1) (r_1033No1)
   coproporphyrinogen III + 2 H+ + oxygen + 0.01634 prot_W0TDD9 => 2 CO2 + 2 H2O + protoporphyrinogen  (cytoplasm)
   Genes: HEM13

21. L-glutamate:tRNA(Glu) ligase (AMP-forming) (arm) (arm_r_1037)
   ATP + L-glutamate + tRNA(Glu), mitochondrial => pmet_r_1037  (mitochondrion)
   Genes: GUS1 or MSE1

22. L-glutamate:tRNA(Glu) ligase (AMP-forming) (No1) (r_1037No1)
   pmet_r_1037 [mitochondrion] + 0.00019984 prot_W0TD23 [cytoplasm] => AMP [mitochondrion] + diphosphate [mitochondrion] + Glu-tRNA(Glu) [mitochondrion]
   Genes: GUS1

23. L-glutamate:tRNA(Glu) ligase (AMP-forming) (No2) (r_1037No2)
   pmet_r_1037 [mitochondrion] + 0.00019984 prot_W0T9R1 [cytoplasm] => AMP [mitochondrion] + diphosphate [mitochondrion] + Glu-tRNA(Glu) [mitochondrion]
   Genes: MSE1